Pathway: Pyruvate metabolism - Mycoplasmoides genitalium M2321
KEGG pathway mgc00620
Organism: Mycoplasmoides genitalium M2321 (Prokaryotes > Bacteria > Mycoplasmatota > Mycoplasmoides)
The steps and any description are KEGG's general ones. This genome's genes are matched to them by orthology.
Only part of this genome's gene assignments is listed here.
Class: Metabolism > Carbohydrate metabolism

Pyruvate oxidation, pyruvate => acetyl-CoA (module M00307, complete in this genome)
(1) Pyruvate + Thiamin diphosphate => 2-(alpha-Hydroxyethyl)thiamine diphosphate. Pyruvate + Thiamin diphosphate <=> 2-(alpha-Hydroxyethyl)thiamine diphosphate + CO2 (R00014, EC 1.2.4.1). Catalysed by pyruvate dehydrogenase E1 component subunit alpha: CM9_01630; pyruvate dehydrogenase E1 component subunit beta: CM9_01625.
(2) 2-(alpha-Hydroxyethyl)thiamine diphosphate + Enzyme N6-(lipoyl)lysine <=> [Dihydrolipoyllysine-residue acetyltransferase] S-acetyldihydrolipoyllysine + Thiamin diphosphate (R03270, EC 1.2.4.1). Catalysed by pyruvate dehydrogenase E1 component subunit alpha: CM9_01630; pyruvate dehydrogenase E1 component subunit beta: CM9_01625.
(3) [Dihydrolipoyllysine-residue acetyltransferase] S-acetyldihydrolipoyllysine <=> Acetyl-CoA + Enzyme N6-(dihydrolipoyl)lysine. Acetyl-CoA + Enzyme N6-(dihydrolipoyl)lysine <=> CoA + [Dihydrolipoyllysine-residue acetyltransferase] S-acetyldihydrolipoyllysine (R02569, EC 2.3.1.12). Catalysed by pyruvate dehydrogenase E2 component (dihydrolipoyllysine-residue acetyltransferase): CM9_01620.
- Alternative to steps 1-3: Pyruvate => Acetyl-CoA. Pyruvate + CoA + NAD+ <=> Acetyl-CoA + CO2 + NADH + H+ (R00209, EC 1.2.1.104). Catalysed by pyruvate dehydrogenase E1 component subunit alpha: CM9_01630; pyruvate dehydrogenase E1 component subunit beta: CM9_01625; dihydrolipoyl dehydrogenase: CM9_01615; pyruvate dehydrogenase E2 component (dihydrolipoyllysine-residue acetyltransferase): CM9_01620.
(4) Enzyme N6-(dihydrolipoyl)lysine <=> Enzyme N6-(lipoyl)lysine. Enzyme N6-(dihydrolipoyl)lysine + NAD+ <=> Enzyme N6-(lipoyl)lysine + NADH + H+ (R07618, EC 1.8.1.4). Catalysed by dihydrolipoyl dehydrogenase: CM9_01615.

Phosphate acetyltransferase-acetate kinase pathway, acetyl-CoA => acetate (module M00579, complete in this genome)
(1) Acetyl-CoA <=> Acetyl phosphate. Acetyl-CoA + Orthophosphate <=> CoA + Acetyl phosphate (R00230, EC 2.3.1.8). Catalysed by phosphate acetyltransferase: eutD (CM9_01790).
(2) Acetyl phosphate <=> Acetate. ATP + Acetate <=> ADP + Acetyl phosphate (R00315, EC 2.7.2.1). Catalysed by acetate kinase: CM9_02135.

Further reactions
- Phosphoenolpyruvate => Pyruvate. ATP + Pyruvate <=> ADP + Phosphoenolpyruvate (R00200, EC 2.7.1.40). Catalysed by pyruvate kinase: CM9_01270.
- Phosphoenolpyruvate => Pyruvate. Nucleoside triphosphate + Pyruvate <=> NDP + Phosphoenolpyruvate (R02320, EC 2.7.1.40). Catalysed by pyruvate kinase: CM9_01270.
- (S)-Lactate <=> Pyruvate. (S)-Lactate + NAD+ <=> Pyruvate + NADH + H+ (R00703, EC 1.1.1.27). Catalysed by L-lactate dehydrogenase: CM9_02710.

Modules complete in this genome
- Phosphate acetyltransferase-acetate kinase pathway, acetyl-CoA => acetate (M00579)
- Pyruvate oxidation, pyruvate => acetyl-CoA (M00307)
